Geraniol degradation in Streptococcus dysgalactiae subsp equisimilis AC 2713
Subsystem of AGORA2 Streptococcus dysgalactiae subsp equisimilis AC 2713, a genome-scale metabolic model of Streptococcus dysgalactiae subsp equisimilis AC 2713, version 2.01. It holds 3 reactions and 5 genes.

1. geranial:NAD+ oxidoreductase
   H2O + NAD+ + trans-Citral ⇌ Geranic acid + 2 H+ + NADH  (cytosol)
   Genes: WP_015057585.1 or SDSE_RS15560

2. 3-hydroxy-5-methylhex-4-enoyl-CoA:NAD+ oxidoreductase
   3-Hydroxy-5-methylhex-4-enoyl-CoA + NAD+ ⇌ 5-Methyl-3-oxo-4-hexenoyl-CoA + H+ + NADH  (cytosol)
   Genes: SDSE_RS18800

3. 3-hydroxy-3-(4-methylpent-3-en-1-yl)glutaryl-CoA acetate-lyase
   3-Hydroxy-3-(4-methylpent-3-en-1-yl)glutaryl-CoA ⇌ 7-Methyl-3-oxo-6-octenoyl-CoA + Acetate  (cytosol)
   Genes: WP_003056073.1 or SDSE_RS20150